AGORA2 Staphylococcus aureus subsp aureus USA300: Valine, leucine, and isoleucine metabolism
Organism: Staphylococcus aureus subsp aureus USA300
33 reactions and 26 genes.

1. (S)-2-methylbutanoyl-CoA:enzyme N6-(dihydrolipoyl)lysine S-(2-methylbutanoyl)transferase (2MEBCOADH), EC 2.3.1.168
   2-methylbutanoyl-CoA(4-) + dihydrolipoamide ⇌ S-(2-Methylbutanoyl)-dihydrolipoamide + CoA  (cytosol)
   Genes: NRS_RS08240
   MetaNetX MNXR80058

2. 3-methylbutanoyl-CoA:enzyme N6-(dihydrolipoyl)lysine (3MEBCOADH), EC 2.3.1.168
   dihydrolipoamide + Isovaleryl-CoA ⇌ S-(2-Methylbutanoyl)-dihydrolipoamide + CoA  (cytosol)
   Genes: NRS_RS08240
   MetaNetX MNXR80105

3. LPAMMBT2, EC 1.2.4.4
   2-Methyl-1-hydroxybutyl-TPP + lipoamide ⇌ S-(2-Methylbutanoyl)-dihydrolipoamide + Thiamine diphosphate  (cytosol)
   Genes: NRS_RS08245 and NRS_RS08250
   MetaNetX MNXR80309

4. Branched-chain alpha-keto acid dehydrogenase, E1 component, beta subunit (EC 1.2.4.4) (3MOBDC2)
   3-methyl-2-oxobutanoate + H+ + Thiamine diphosphate → 2-Methyl-1-hydroxypropyl-TPP + CO2  (cytosol)
   Genes: NRS_RS08245 and NRS_RS08250
   MetaNetX MNXR75110

5. LPAMMPT, EC 1.2.4.4
   2-Methyl-1-hydroxypropyl-TPP + lipoamide ⇌ S-(2-Methylpropanoyl)-dihydrolipoamide + Thiamine diphosphate  (cytosol)
   Genes: NRS_RS08245 and NRS_RS08250
   MetaNetX MNXR80306

6. 2-methylpropanoyl-coa[c]:enzyme N6-(dihydrolipoyl)lysine (DHLCOALT), EC 2.3.1.168
   dihydrolipoamide + isobutyryl-CoA(4-) ⇌ S-(2-Methylpropanoyl)-dihydrolipoamide + CoA  (cytosol)
   Genes: NRS_RS08240
   MetaNetX MNXR79575

7. 3 methyl 2 oxopentanoate decarboxylase (3MOPDC2), EC 1.2.4.4
   3-methyl-2-oxopentanoate + H+ + Thiamine diphosphate → 2-Methyl-1-hydroxybutyl-TPP + CO2  (cytosol)
   Genes: NRS_RS08250 and NRS_RS08245
   MetaNetX MNXR80308

8. 4-methyl-2-oxopentanoate decarboxylase (4MOPDC2), EC 1.2.4.4
   4-methyl-2-oxopentanoate + H+ + Thiamine diphosphate → 3-Methyl-1-hydroxybutyl-TPP + CO2  (cytosol)
   Genes: NRS_RS08245 and NRS_RS08250
   MetaNetX MNXR75112

9. LPAMMBT, EC 1.2.4.4
   3-Methyl-1-hydroxybutyl-TPP + lipoamide ⇌ S-(3-Methylbutanoyl)-dihydrolipoamide + Thiamine diphosphate  (cytosol)
   Genes: NRS_RS08250 and NRS_RS08245
   MetaNetX MNXR80307

10. (S)-2-Aceto-2-hydroxybutanoate pyruvate-lyase (carboxylating) (ACHBPL), EC 2.2.1.6
   2-Oxobutanoate + Hydroxy ethyl Thiamin diphosphate ⇌ (S)-2-Aceto-2-hydroxybutanoate + Thiamine diphosphate  (cytosol)
   Genes: 367830.3.180_7.peg or 367830.3.327_6.peg
   MetaNetX MNXR79679

11. (S)-2-Aceto-2-hydroxybutanoate isomerase (2AHBUTI), EC 1.1.1.86, 5.4.99.3
   (S)-2-Aceto-2-hydroxybutanoate ⇌ (R)-3-Hydroxy-3-methyl-2-oxopentanoate  (cytosol)
   Genes: NRS_RS11390
   MetaNetX MNXR76597

12. (R)-2,3-Dihydroxy-3-methylpentanoate:NADP+ oxidoreductase (23DHMPO), EC 1.1.1.86
   (R)-2,3-Dihydroxy-3-methylpentanoate + NADP+ ⇌ (R)-3-Hydroxy-3-methyl-2-oxopentanoate + H+ + NADPH  (cytosol)
   Genes: NRS_RS11390
   MetaNetX MNXR83171

13. ketol-acid reductoisomerase (2-Acetolactate) (KARA2), EC 1.1.1.86
   (S)-2-Aceto-2-hydroxybutanoate + H+ + NADPH ⇌ (R)-2,3-Dihydroxy-3-methylpentanoate + NADP+  (cytosol)
   Genes: 367830.3.181.peg

14. Dihydroxy-acid dehydratase (2,3-dihydroxy-3-methylpentanoate) (DHAD2), EC 4.2.1.9
   (R)-2,3-Dihydroxy-3-methylpentanoate → 3-methyl-2-oxopentanoate + H2O  (cytosol)
   Genes: 367830.3.179.peg
   MetaNetX MNXR79704

15. Isoleucine Transaminase (ILETA), EC 2.6.1.42
   2-Oxoglutarate + L-isoleucine ⇌ 3-methyl-2-oxopentanoate + L-glutamate  (cytosol)
   Genes: 367830.3.548_18.peg
   Rhea 24804; KEGG R02199; MetaNetX MNXR96228

16. Leucine Transaminase (LEUTA), EC 2.6.1.42, 2.6.1.6, 2.6.1.67
   2-Oxoglutarate + L-leucine ⇌ 4-methyl-2-oxopentanoate + L-glutamate  (cytosol)
   Genes: 367830.3.548_18.peg
   Rhea 18324; KEGG R01090; MetaNetX MNXR96229

17. Valine Transaminase (VALTA), EC 2.6.1.42, 2.6.1.6
   2-Oxoglutarate + L-valine ⇌ 3-methyl-2-oxobutanoate + L-glutamate  (cytosol)
   Genes: 367830.3.548_18.peg
   KEGG R01214; MetaNetX MNXR96230

18. 3-methyl-2-oxobutanoate synthase (3MOBS), EC 2.3.3.13, 4.1.3.12
   3-Carboxy-3-hydroxy-4-methylpentanoate + CoA + H+ ⇌ 3-methyl-2-oxobutanoate + Acetyl-CoA + H2O  (cytosol)
   Genes: 367830.3.182.peg
   MetaNetX MNXR3135

19. pyruvatethiamin diphosphate acetaldehydetransferase (ACLS_a), EC 2.2.1.6
   H+ + Pyruvate + Thiamine diphosphate → CO2 + Hydroxy ethyl Thiamin diphosphate  (cytosol)
   Genes: NRS_RS01075 or (NRS_RS11380 and NRS_RS11385) or NRS_RS12275 or (NRS_RS05580 and NRS_RS05575)
   MetaNetX MNXR73600

20. 2-Acetolactate pyruvate-lyase (carboxylating) (ACLS_b), EC 2.2.1.6
   (S)-2-Acetolactate + Thiamine diphosphate ⇌ Hydroxy ethyl Thiamin diphosphate + Pyruvate  (cytosol)
   Genes: 367830.3.180_7.peg or 367830.3.327_6.peg
   MetaNetX MNXR70454

21. Lipoamide synthase (LPAMS), EC 1.2.4.1
   S-Acetyldihydrolipoamide + Thiamine diphosphate → Hydroxy ethyl Thiamin diphosphate + lipoamide  (cytosol)
   Genes: NRS_RS05580 and NRS_RS05575
   MetaNetX MNXR79609

22. (S)-2-methylbutanoyl-CoA:oxygen 2,3-oxidoreductase (ACOAD20), EC 1.3.8.1
   2 2-methylbutanoyl-CoA(4-) + O2 → 2 2-methylcrotonoyl-CoA(4-) + 2 H2O  (cytosol)
   Genes: NRS_RS01010 or NRS_RS12680
   MetaNetX MNXR79601

23. dihydroxy-acid dehydratase (2,3-dihydroxy-3-methylbutanoate) (DHAD1), EC 4.2.1.9
   (R)-2,3-Dihydroxy-3-methylbutanoate → 3-methyl-2-oxobutanoate + H2O  (cytosol)
   Genes: 367830.3.179.peg
   MetaNetX MNXR68691

24. 3 hydroxyisobutyrate dehydrogenase (HIBD), EC 1.1.1.31
   3-hydroxy-2-methylpropanoate + NAD+ → 2-methyl-3-oxopropanoate + H+ + NADH  (cytosol)
   Genes: NRS_RS13015 or NRS_RS01275
   MetaNetX MNXR2960

25. (2R,3S)-3-methylmalate:NAD+ oxidoreductase (IPMD2)
   D-erythro-3-Methylmalate + NAD+ → 2-Oxobutanoate + CO2 + NADH  (cytosol)
   Genes: 367830.3.183.peg

26. 3-isopropylmalate dehydrogenase (EC 1.1.1.85) (IPMDr)
   3-Carboxy-2-hydroxy-4-methylpentanoate + NAD+ ⇌ 3-Carboxy-4-methyl-2-oxopentanoate + H+ + NADH  (cytosol)
   Genes: 367830.3.183.peg
   MetaNetX MNXR3132

27. 2-Oxo-4-methyl-3-carboxypentanoate decarboxylation (OMCDC), EC 1.1.1.85
   3-Carboxy-4-methyl-2-oxopentanoate + H+ → 4-methyl-2-oxopentanoate + CO2  (cytosol)
   MetaNetX MNXR3962

28. 3-isopropylmalate dehydratase (IPPMIa), EC 4.2.1.33
   3-Carboxy-2-hydroxy-4-methylpentanoate ⇌ 2-Isopropylmaleate + H2O  (cytosol)
   Genes: 367830.3.184_16.peg or 367830.3.414_15.peg
   MetaNetX MNXR3134

29. 2-isopropylmalate hydratase (IPPMIb), EC 4.2.1.33
   2-Isopropylmaleate + H2O ⇌ 3-Carboxy-3-hydroxy-4-methylpentanoate  (cytosol)
   Genes: 367830.3.184_16.peg or 367830.3.414_15.peg
   MetaNetX MNXR3133

30. ketol-acid reductoisomerase (2,3-dihydroxy-3-methylbutanoate) (KARA1), EC 1.1.1.86
   (R)-2,3-Dihydroxy-3-methylbutanoate + NADP+ ⇌ (S)-2-Acetolactate + H+ + NADPH  (cytosol)
   Genes: 367830.3.181.peg
   MetaNetX MNXR69294

31. (S)-2-Acetolactate isomerase (ALACI), EC 5.4.99.3, 1.1.1.86
   (S)-2-Acetolactate ⇌ 2-Oxo-3-hydroxyisovalerate  (cytosol)
   Genes: 367830.3.181.peg
   MetaNetX MNXR74397

32. ketol-acid reductoisomerase (2,3-dihydroxy-3-methylbutanoate) (KARA3), EC 1.1.1.86
   (R)-2,3-Dihydroxy-3-methylbutanoate + NADP+ ⇌ 2-Oxo-3-hydroxyisovalerate + H+ + NADPH  (cytosol)
   Genes: 367830.3.181.peg
   MetaNetX MNXR74267

33. 2-Methylacetyl-CoA thiolase (MACCOAT), EC 2.3.1.16
   2-methylacetoacetyl-CoA(4-) + CoA → Acetyl-CoA + Propanoyl-CoA  (cytosol)
   Genes: NRS_RS03140 or NRS_RS01270 or NRS_RS01985
   MetaNetX MNXR342

Genes: NRS_RS11390, NRS_RS08240, NRS_RS08245, NRS_RS08250, 367830.3.182.peg, 367830.3.180_7.peg, 367830.3.327_6.peg, NRS_RS01075, NRS_RS11380, NRS_RS11385, NRS_RS12275, NRS_RS05580, NRS_RS05575, NRS_RS01010, NRS_RS12680, 367830.3.181.peg, 367830.3.179.peg, NRS_RS13015, NRS_RS01275, 367830.3.548_18.peg, 367830.3.183.peg, 367830.3.184_16.peg, 367830.3.414_15.peg, NRS_RS03140, NRS_RS01270, NRS_RS01985